One subsystem of KBase model GCF_000270305.1, a genome-scale metabolic model of Clostridium sp. SY8519: 5 reactions and 9 genes.
The model file names no subsystems; reactions are grouped by the subsystem or pathway that their identifiers have in BiGG, VMH, KEGG or MetaCyc, so a group may be only a fragment of its pathway.

reaction | equation | compartment | EC | gene rule | PMID
propanoyl-CoA:formate C-propanoyltransferase | CoA + 2-Oxobutyrate ⇌ Formate + Propionyl-CoA | cytosol | 2.3.1.-, 2.3.1.54 | CXIVA_RS02385 and CXIVA_RS13405 | -
propanoyl-CoA:phosphate propanoyltransferase | Phosphate + Propionyl-CoA ⇌ CoA + Propionyl phosphate | cytosol | 2.3.1.-, 2.3.1.222, 2.3.1.8 | CXIVA_RS00395 and CXIVA_RS05725 | -
ATP:propanoate phosphotransferase | ATP + Propionate ⇌ ADP + Propionyl phosphate | cytosol | 2.7.2.1, 2.7.2.15 | CXIVA_RS10390 | -
glycerone-phosphate phosphate-lyase (methylglyoxal-forming) | Glycerone-phosphate → Phosphate + 2-Oxopropanal | cytosol | 4.2.3.3 | CXIVA_RS11290 | -
Acetoacetyl-CoA:acetate CoA-transferase | Acetate + Acetoacetyl-CoA ⇌ Acetyl-CoA + Acetoacetate | cytosol | 2.8.3.-, 2.8.3.8 | CXIVA_RS06845 and CXIVA_RS12695 and CXIVA_RS03535 | -

Subsystem: Propanoate metabolism